P. pastoris model iMT1026 v3 (27410/group-assignment-2021-group-8-malonic-acid-in-k-phaffii): Sugar alcohol and other sugar metabolism
Organism: Komagataella phaffii GS115
11 reactions and 8 genes.

1. xylose reductase (XYLR), EC 1.1.1.21
   H+ + NADPH + D-Xylose → NADP + Xylitol  (cytosol)
   Genes: PAS_chr2-1_0573 or PAS_chr3_0744

2. xylitol dehydrogenase (D-xyulose-forming) (XYLTD_D), EC 1.1.1.9
   NAD+ + Xylitol → H+ + NADH + D-Xylulose  (cytosol)

3. xylulokinase (XYLK), EC 2.7.1.17
   ATP + D-Xylulose → H+ + ADP + D-Xylulose 5-phosphate  (cytosol)
   Genes: PAS_chr1-1_0280

4. Ribulose 5-phosphatase (RU5PP), EC 3.1.3.23
   H2O + D-Ribulose 5-phosphate → Phosphate + D-ribulose  (cytosol)

5. D-arabitol dehydrogenase (D-ribulose-forming) (DABTDHR), EC 1.1.1.11
   H+ + NADPH + D-ribulose → NADP + D-Arabitol  (cytosol)
   Genes: PAS_chr4_0433

6. D-ribulokinase (RBK_D), EC 2.7.1.47
   H+ + ADP + D-Ribulose 5-phosphate ⇌ ATP + D-ribulose  (cytosol)

7. D-arabitol dehydrogenase (D-ribulose-forming) (DABTDEH), EC 1.1.1.250
   H+ + NADH + D-ribulose → NAD+ + D-Arabitol  (cytosol) Closed in the default model.

8. L-rhamnose dehydrogenase (RMNDH)
   NAD+ + L-rhamnose ⇌ H+ + NADH + L-rhamnono-1,4-lactone  (cytosol)
   Genes: PAS_chr4_0338

9. L-rhamnonic acid lactonase (RHAMLAC)
   H2O + L-rhamnono-1,4-lactone ⇌ H+ + L-rhamnonate  (cytosol)
   Genes: PAS_chr4_0339

10. L-rhamnonate dehydratase (RHAMDH)
   L-rhamnonate → H2O + 2-keto-3-deoxy-L-rhamnonate  (cytosol)
   Genes: PAS_chr1-4_0075

11. 2-keto-3-deoxy-L-rhamnonate aldolase (KDRALD), EC 1.1.1.173
   2-keto-3-deoxy-L-rhamnonate → Pyruvate + L-Lactaldehyde  (cytosol)
   Genes: PAS_chr4_0341